One subsystem of MegaModel for ASV00074;seqs=453649;samples=728 from 1 members (ModelSEED/MicrobiomeNotebooks), a genome-scale metabolic model of Lachnospiraceae bacterium 5_1_63FAA: 5 reactions and 5 genes.
The model file names no subsystems; reactions are grouped by the subsystem or pathway that their identifiers have in BiGG, VMH, KEGG or MetaCyc, so a group may be only a fragment of its pathway.

1. L,L-diaminopimelate aminotransferase, EC 2.6.1.83
   LL-2,6-Diaminoheptanedioate + 2-Oxoglutarate ⇌ L-glutamate + H2O + 2,3,4,5-Tetrahydrodipicolinate + H+  (cytosol)
   Genes: 658089.3.peg.166

2. Acetyl-L,L-diaminopimelate aminotransferase, EC 2.6.1.-
   N6-Acetyl-LL-2,6-diaminoheptanedioate + 2-Oxoglutarate ⇌ N Acetyl L 2 amino 6 oxopimelate + L-glutamate  (cytosol)
   Genes: 658089.3.2088.peg

3. 4-hydroxy-tetrahydrodipicolinate reductase
   4-hydroxy-tetrahydrodipicolinate + H+ + NADH ⇌ H2O + NAD+ + 2,3,4,5-Tetrahydrodipicolinate  (cytosol)
   Genes: 658089.3.137.peg

4. 4-hydroxy-tetrahydrodipicolinate synthase
   L-Aspartate 4-semialdehyde + Pyruvate ⇌ 4-hydroxy-tetrahydrodipicolinate + H2O + H+  (cytosol)
   Genes: 658089.3.138.peg

5. L-2-Amino-6-oxopimelate conversion to 2,3,4,5-Tetrahydrodipicolinate (spontaneous)
   L-2-Amino-6-oxopimelate → H2O + H+ + 2,3,4,5-Tetrahydrodipicolinate  (cytosol)
   Genes: 658089.3.166_12.peg

Subsystem: Lysine metabolism